output_orthofinder_from_IAI1 (PaulineGHG/aucomana): TCA cycle VIII (Chlamydia)
Organism: an organism or community that the file does not name
6 reactions and 14 genes.

reaction | equation | compartment | EC | gene rule | PMID
2-oxoglutarate dehydrogenase complex | 2-oxoglutarate + coenzyme A + NAD+ => succinyl-CoA + CO2 + NADH | cytosol | - | (EC042_0743) or (EC042_0744) | -
succinyl-CoA synthetase | succinate + coenzyme A + ATP <=> succinyl-CoA + ADP + phosphate | cytosol | - | (EC042_0746) or (EC042_0745) | -
aspartate aminotransferase, PLP-dependent | L-aspartate + 2-oxoglutarate <=> oxaloacetate + L-glutamate | cytosol | - | EC042_1019 | -
malate dehydrogenase, NAD(P)-binding | (S)-malate + NAD+ <=> oxaloacetate + NADH + H+ | cytosol | - | (EC042_3521) or (EC042_1612) | -
fumarate hydratase (fumarase C),aerobic Class II | (S)-malate <=> H2O + fumarate | cytosol | - | (EC042_1780) or (EC042_4487) or (EC042_1779) | -
fumarate reductase (anaerobic) | an electron-transfer quinone + succinate <=> an electron-transfer quinol + fumarate | cytosol | - | (EC042_4629) or (EC042_4630) or (EC042_0742) or (EC042_0741) | -